AGORA2 Klebsiella pneumoniae subsp pneumoniae KPNIH2: Lipopolysaccharide biosynthesis
Organism: Klebsiella pneumoniae subsp pneumoniae KPNIH2
30 reactions and 32 genes.
Reactions are grouped by the subsystem they have in other AGORA2 strains.

1. 3-deoxy-D-manno-octulosonic-acid 8-phosphate synthease, reversible (KDOPSr), EC 2.5.1.55
   D-Arabinose 5-phosphate + Water + Phosphoenolpyruvate ⇌ 3-Deoxy-D-manno-octulosonate 8-phosphate + hydrogenphosphate  (cytoplasm)
   Genes: KPNIH2_RS16575

2. 3-deoxy-manno-octulosonate-8-phosphatase (KDOPP), EC 3.1.3.45
   Water + 3-Deoxy-D-manno-octulosonate 8-phosphate → 3-Deoxy-D-manno-2-octulosonate + hydrogenphosphate  (cytoplasm)
   Genes: WP_002918405.1 or KPNIH2_RS23605

3. 3-deoxy-manno-octulosonate cytidylyltransferase (KDOCT2), EC 2.7.7.38
   CTP + 3-Deoxy-D-manno-2-octulosonate → CMP-3-deoxy-D-manno-octulosonate + Diphosphate  (cytoplasm)
   Genes: KPNIH2_RS21385 or WP_002898180.1 or KPNIH2_RS08125 or WP_002889318.1

4. 3-deoxy-D-manno-octulosonic acid transferase (CDOSKT), EC 2.4.99.13
   CMP-3-deoxy-D-manno-octulosonate + KDO-lipid IV(A) ⇌ CMP + proton + KDO(2)-lipid IV(A)  (cytoplasm)

5. Endotoxin Synthesis (lauroyl transferase) (EDTXS1), EC 2.3.1.-
   Dodecanoyl-ACP (n-C12:0ACP) + KDO(2)-lipid IV(A) → acyl carrier protein + KDO(2)-lipid IV(A) with laurate  (cytoplasm)
   Genes: WP_002892400.1 or WP_004150825.1 or KPNIH2_RS0128270 or KPNIH2_RS10445 or KPNIH2_RS10300 or KPNIH2_RS10890

6. Endotoxin Synthesis (myristoyl transferase) (EDTXS2), EC 2.3.1.-
   KDO(2)-lipid IV(A) with laurate + Myristoyl-ACP (n-C14:0ACP) → acyl carrier protein + KDO(2)-lipid (A)  (cytoplasm)
   Genes: WP_032427937.1

7. heptosyltransferase I (LPS core synthesis) (HEPT1), EC 2.4.1.-
   ADP-L-glycero-D-manno-heptose + KDO(2)-lipid (A) → ADP + proton + heptosyl-kdo2-lipidA  (cytoplasm)
   Genes: KPNIH2_RS06065

8. heptosyltransferase II (LPS core synthesis) (HEPT2), EC 2.4.1.-
   ADP-L-glycero-D-manno-heptose + heptosyl-kdo2-lipidA → ADP + proton + heptosyl-heptosyl-kdo2-lipidA  (cytoplasm)
   Genes: KPNIH2_RS06070

9. LPS heptose kinase I (LPS core synthesis) (HEPK1), EC 2.7.1.166
   ATP + heptosyl-heptosyl-kdo2-lipidA → ADP + proton + phospho-heptosyl-heptosyl-kdo2-lipidA  (cytoplasm)

10. heptosyltransferase III (LPS core synthesis) (HEPT3), EC 2.4.1.-
   ADP-L-glycero-D-manno-heptose + phospho-heptosyl-heptosyl-kdo2-lipidA → ADP + proton + heptosyl-phospho-heptosyl-heptosyl-kdo2-lipidA  (cytoplasm)
   Genes: KPNIH2_RS06040

11. LPS heptose kinase II (LPS core synthesis) (HEPK2), EC 2.7.1.167
   ATP + heptosyl-phospho-heptosyl-heptosyl-kdo2-lipidA → ADP + proton + phospho-heptosyl-phospho-heptosyl-heptosyl-kdo2-lipidA  (cytoplasm)

12. 3-deoxy-D-manno-octulosonic acid transferase III (LPS core biosynthesis) (MOAT3C), EC 2.4.99.12
   CMP-3-deoxy-D-manno-octulosonate + phospho-heptosyl-phospho-heptosyl-heptosyl-kdo2-lipidA → CMP + proton + kdo-phospho-heptosyl-phospho-heptosyl-heptosyl-kdo2-lipidA  (cytoplasm)
   Genes: KPNIH2_RS06060

13. rhamnosyltransferase I (LPS core biosynthesis) (RHAT1), EC 2.4.1.-
   dTDP-L-rhamnose + kdo-phospho-heptosyl-phospho-heptosyl-heptosyl-kdo2-lipidA → dTDP + proton + inner core oligosaccharide lipid A (E coli)  (cytoplasm)

14. glucosyltransferase I (LPS core synthesis) (GLCTR1), EC 2.4.1.-
   inner core oligosaccharide lipid A (E coli) + UDPglucose → glucosyl-inner core oligosaccharide lipid A + proton + UDP  (cytoplasm)
   Genes: KPNIH2_RS06035

15. galactosyltransferase I (LPS core synthesis) (GALT1), EC 2.4.1.-
   glucosyl-inner core oligosaccharide lipid A + UDPglucose → galactosyl-glucosyl-inner core oligosaccharide lipid A + proton + UDP  (cytoplasm)

16. glucosyltransferase II (LPS core synthesis) (GLCTR2), EC 2.4.1.-
   galactosyl-glucosyl-inner core oligosaccharide lipid A + UDPglucose → glucosyl-galactosyl-glucosyl-inner core oligosaccharide lipid A + proton + UDP  (cytoplasm)

17. glucosyltransferase III (LPS core synthesis) (GLCTR3), EC 2.4.1.-
   glucosyl-galactosyl-glucosyl-inner core oligosaccharide lipid A + UDPglucose → glucosyl-glucosyl-galactosyl-glucosyl-inner core oligosaccharide lipid A + proton + UDP  (cytoplasm)

18. heptosyltransferase IV (LPS core synthesis) (HEPT4), EC 2.4.1.56
   ADP-L-glycero-D-manno-heptose + glucosyl-glucosyl-galactosyl-glucosyl-inner core oligosaccharide lipid A → ADP + core oligosaccharide lipid A + proton  (cytoplasm)

19. 3-deoxy-D-manno-octulosonic acid transferase (MOAT), EC 2.4.99.12
   CMP-3-deoxy-D-manno-octulosonate + 2,3,23-Tetrakis(beta-hydroxymyristoyl)-D-glucosaminyl-1,6-beta-D-glucosamine 1,4-bisphosphate → CMP + proton + KDO-lipid IV(A)  (cytoplasm)

20. sedoheptulose 7-phosphate isomerase (reversible) (S7PIr), EC 5.3.1.-
   Sedoheptulose 7-phosphate ⇌ D-Glycero-D-manno-heptose 7-phosphate  (cytoplasm)

21. D-glycero-D-manno-heptose 7-phosphate kinase (GMHEPK), EC 2.7.1.167, 2.7.7.70
   ATP + D-Glycero-D-manno-heptose 7-phosphate → ADP + D-Glycero-D-manno-heptose 1,7-bisphosphate + proton  (cytoplasm)

22. D-glycero-D-manno-heptose 1,7-bisphosphate phosphatase (GMHEPPA), EC 3.1.3.82, 3.1.3.83
   D-Glycero-D-manno-heptose 1,7-bisphosphate + Water → D-Glycero-D-manno-heptose 1-phosphate + hydrogenphosphate  (cytoplasm)
   Genes: KPNIH2_RS07995 or WP_002911505.1

23. D-glycero-D-manno-hepose 1-phosphate adenyltransferase (GMHEPAT), EC 2.7.1.167, 2.7.7.70
   ATP + D-Glycero-D-manno-heptose 1-phosphate + proton → ADP-D-glycero-D-manno-heptose + Diphosphate  (cytoplasm)

24. ADP-D-glycero-D-manno-heptose epimerase (AGMHE), EC 5.1.3.20
   ADP-D-glycero-D-manno-heptose → ADP-L-glycero-D-manno-heptose  (cytoplasm)
   Genes: KPNIH2_RS06075

25. dTDP-4-dehydrorhamnose reductase, reversible (TDPDRRr), EC 1.1.1.133
   dTDP-4-dehydro-6-deoxy-L-mannose(2-) + proton + Nicotinamide adenine dinucleotide phosphate - reduced ⇌ dTDP-L-rhamnose + Nicotinamide adenine dinucleotide phosphate  (cytoplasm)
   Genes: KPNIH2_RS01110 or KPNIH2_RS01110

26. UDP-3-O-acetylglucosamine deacetylase (UHGADA), EC 3.5.1.108
   Water + UDP-3-O-(3-hydroxytetradecanoyl)-N-acetylglucosamine → Acetate + UDP-3-O-(3-hydroxytetradecanoyl)-D-glucosamine  (cytoplasm)
   Genes: KPNIH2_RS14425 or WP_002888632.1

27. UDP-3-O-(3-hydroxymyristoyl)glucosamine acyltransferase (U23GAAT), EC 2.3.1.191
   (R)-3-Hydroxytetradecanoyl-[acyl-carrier protein] + UDP-3-O-(3-hydroxytetradecanoyl)-D-glucosamine → acyl carrier protein + proton + UDP-2,3-bis(3-hydroxytetradecanoyl)glucosamine  (cytoplasm)
   Genes: KPNIH2_RS08105

28. Lipid A disaccaride synthase (LPADSS), EC 2.4.1.182
   2,3-Bis(3-hydroxytetradecanoyl)-beta-D-glucosaminyl 1-phosphate + UDP-2,3-bis(3-hydroxytetradecanoyl)glucosamine → proton + Lipid A Disaccharide + UDP  (cytoplasm)
   Genes: KPNIH2_RS08090 or WP_002889374.1

29. Tetraacyldisaccharide 4kinase (TDSK), EC 2.7.1.130
   ATP + Lipid A Disaccharide → ADP + proton + 2,3,23-Tetrakis(beta-hydroxymyristoyl)-D-glucosaminyl-1,6-beta-D-glucosamine 1,4-bisphosphate  (cytoplasm)
   Genes: KPNIH2_RS21370 or WP_002898174.1

30. UDP-sugar hydrolase (USHD), EC 3.6.1.45
   Water + UDP-2,3-bis(3-hydroxytetradecanoyl)glucosamine → 2 proton + 2,3-Bis(3-hydroxytetradecanoyl)-beta-D-glucosaminyl 1-phosphate + UMP  (cytoplasm)
   Genes: KPNIH2_RS22855 or WP_004151320.1